One subsystem of Achromobacter xylosoxidans GCA_033096405.1 (cristalzucsd/Achromobacter_xylosoxidans), a genome-scale metabolic model of Achromobacter xylosoxidans: 9 reactions and 8 genes.
The model file names no subsystems; reactions are grouped by the subsystem or pathway that their identifiers have in BiGG, VMH, KEGG or MetaCyc, so a group may be only a fragment of its pathway.

1. Alanine racemase, EC 5.1.1.1
   L-Alanine ⇌ D-Alanine  (cytoplasm)
   Genes: G_BEG77774__46__1 or G_BEG74581__46__1
   Rhea 20252, 20251; KEGG R00401; MetaNetX MNXR95693

2. D-Amino acid dehydrogenase, EC 1.4.99.1
   H2O + D-Alanine + FAD → FADH2 + Ammonium + Pyruvate  (cytoplasm)
   Genes: G_BEG73368__46__1
   MetaNetX MNXR97073

3. L-alanine transaminase, EC 2.6.1.2
   2-Oxoglutarate + L-Alanine ⇌ L-Glutamate + Pyruvate  (cytoplasm)
   Genes: G_BEG78974__46__1
   Rhea 19453, 19455; KEGG R00258; MetaNetX MNXR95698

4. Aspartate transaminase, EC 2.6.1.1
   2-Oxoglutarate + L-Aspartate ⇌ L-Glutamate + Oxaloacetate  (cytoplasm)
   Genes: G_BEG74382__46__1 or G_BEG74382__46__1
   Rhea 21824, 21827; KEGG R00355; MetaNetX MNXR96079

5. L-asparaginase, EC 3.5.1.38, 3.5.5.4, 3.5.1.1
   H2O + L-Asparagine → Ammonium + L-Aspartate  (periplasm)
   Genes: G_BEG76897__46__1
   Rhea 21017, 21019; KEGG R00485; MetaNetX MNXR96056

6. L-asparaginase, EC 3.5.1.38, 3.5.5.4, 3.5.1.1
   H2O + L-Asparagine → L-Aspartate + Ammonium  (cytoplasm)
   Genes: G_BEG76897__46__1
   Rhea 21017, 21019; KEGG R00485; MetaNetX MNXR96056

7. Asparagine synthetase, EC 6.3.1.1, 6.3.5.4
   L-Aspartate + Ammonium + ATP → H+ + Diphosphate + AMP + L-Asparagine  (cytoplasm)
   Genes: G_BEG76092__46__1
   Rhea 11372, 11375; KEGG R00483; MetaNetX MNXR96060

8. Asparagine synthase (glutamine-hydrolysing), EC 6.3.5.4
   L-Aspartate + ATP + L-Glutamine + H2O → H+ + Diphosphate + L-Glutamate + AMP + L-Asparagine  (cytoplasm)
   Genes: G_BEG76092__46__1
   Rhea 12231, 12229; KEGG R00578; MetaNetX MNXR96059

9. L-aspartase, EC 4.3.1.1
   L-Aspartate → Ammonium + Fumarate  (cytoplasm)
   Genes: G_BEG77977__46__1
   Rhea 16603, 16604; KEGG R00490; MetaNetX MNXR96099

Genes: G_BEG77774__46__1, G_BEG74581__46__1, G_BEG78974__46__1, G_BEG74382__46__1, G_BEG76897__46__1, G_BEG76092__46__1, G_BEG73368__46__1, G_BEG77977__46__1

Subsystem: Alanine and Aspartate Metabolism